Cardiolipin Biosynthesis CL(i-13:0/16:0/21:0/23:0) (SMP0235486)

Organism: Homo sapiens
Category: Metabolite Pathway / Metabolic

Reactions among these elements:
1. Dihydroxyacetone phosphate + NADH => Glycerol 3-phosphate + NAD; enzyme: Glycerol-3-phosphate dehydrogenase [NAD(+)], cytoplasmic (GPD1)
2. Isotridecanoyl-CoA + Glycerol 3-phosphate => Coenzyme A + LysoPA(i-13:0/0:0); enzyme: Glycerol-3-phosphate acyltransferase (GPAM)

Proteins:
Glycerol-3-phosphate dehydrogenase [NAD(+)], cytoplasmic (GPD1, P21695); 1-Acyl-sn-glycerol-3-phosphate acyltransferase epsilon (AGPAT5, Q9NUQ2); Phosphatidate cytidylyltransferase 2 (CDS2, O95674); CDP-diacylglycerol--glycerol-3-phosphate 3-phosphatidyltransferase, mitochondrial (PGS1, Q32NB8); Phosphatidylglycerophosphatase and protein-tyrosine phosphatase 1 (PTPMT1, Q8WUK0); Cardiolipin synthase (CRLS1, Q9UJA2); Glycerol-3-phosphate acyltransferase

Genes in the diagram:
GPAM

Metabolites:
Coenzyme A; Cytidine monophosphate; Cytidine triphosphate; Dihydroxyacetone phosphate; Glycerol 3-phosphate; Hydrogen Ion; Isotridecanoyl-CoA; LysoPA(i-13:0/0:0); NAD; NADH; PG(16:0/16:0); Phosphate; Pyrophosphate; Water

Summary:
Cardiolipin (CL) is an important component of the inner mitochondrial membrane where it constitutes about 20% of the total lipid composition. It is essential for the optimal function of numerous enzymes that are involved in mitochondrial energy metabolism (Wikipedia). Cardiolipin biosynthesis occurs mainly in the mitochondria, but there also exists an alternative synthesis route for CDP-diacylglycerol that takes place in the endoplasmic reticulum. This second route may supplement this pathway. All membrane-localized enzymes are coloured dark green in the image. First, dihydroxyacetone phosphate (or glycerone phosphate) from glycolysis is used by the cytosolic enzyme glycerol-3-phosphate dehydrogenase [NAD(+)] to synthesize sn-glycerol 3-phosphate. Second, the mitochondrial outer membrane enzyme glycerol-3-phosphate acyltransferase esterifies an acyl-group to the sn-1 position of sn-glycerol 3-phosphate to form 1-acyl-sn-glycerol 3-phosphate (lysophosphatidic acid or LPA). Third, the enzyme 1-acyl-sn-glycerol-3-phosphate acyltransferase converts LPA into phosphatidic acid (PA or 1,2-diacyl-sn-glycerol 3-phosphate) by esterifying an acyl-group to the sn-2 position of the glycerol backbone. PA is then transferred to the inner mitochondrial membrane to continue cardiolipin synthesis. Fourth, magnesium-dependent phosphatidate cytidylyltransferase catalyzes the conversion of PA into CDP-diacylglycerol. Fifth, CDP-diacylglycerol--glycerol-3-phosphate 3-phosphatidyltransferase synthesizes phosphatidylglycerophosphate (PGP). Sixth, phosphatidylglycerophosphatase and protein-tyrosine phosphatase dephosphorylates PGP to form phosphatidylglycerol (PG). Last, cardiolipin synthase catalyzes the synthesis of cardiolipin by transferring a phosphatidyl group from a second CDP-diacylglycerol to PG. It requires a divalent metal cation cofactor.

References:
PMID 16678169, PMID 21173190, PMID 22409430, PMID 16460752, PMID 24549054, PMID 7772607, PMID 14702039, PMID 17974005